Stanieria-Cyanosphaera (paromita98/RECONSTRUCTION-OF-GENOME-SCALE-METABOLIC-MODEL): assimilatory sulfate reduction III
Organism: Stanieria cyanosphaera
5 reactions and 2 genes.

reaction | equation | compartment | EC | gene rule | PMID
ATP:sulfate adenylyltransferase | ATP + Sulfate <=> PPi + APS | cytosol | 2.7.7.4 | NC_019748_1_2365130_2366248 | -
AMP,sulfite:thioredoxin-disulfide oxidoreductase(adenosine-5'-phosphosulfate-forming) | APS + trdrd => H+ + AMP + Sulfite + trdox | cytosol | 1.8.4.10 | - | -
hydrogen-sulfide:NADP+ oxidoreductase | 3 H+ + 3 NADPH + Sulfite => 3 H2O + 3 NADP + H2S | cytosol | 1.8.1.2 | NC_019748_1_3412903_3414618 | -
Hydrogen selenide:NADP+ oxidoreductase | 3 H2O + 4 NADP + Selenide <=> 2 H+ + 4 NADPH + Selenite | cytosol | 1.8.1.2 | NC_019748_1_3412903_3414618 | -
ATP:selenate adenylyltransferase | ATP + Selenate => PPi + H+ + Adenylylselenate | cytosol | 2.7.7.4 | NC_019748_1_2365130_2366248 | -

Genes: NC_019748_1_2365130_2366248, NC_019748_1_3412903_3414618